# Methane metabolism - Bacillus cereus 03BB102
KEGG pathway bcx00680
Organism: Bacillus cereus 03BB102 (Prokaryotes > Bacteria > Bacilli > Bacillus)
Derived from the reference map by orthology, which does not show that the pathway is active here.
Class: Metabolism > Energy metabolism

Methane is metabolized principally by methanotrophs and methanogens in the global carbon cycle. Methanotrophs consume methane as the only source of carbon, while methanogens produce methane as a metabolic byproduct. Methylotrophs, which are microorganisms that can obtain energy for growth by oxidizing one-carbon compounds, such as methanol and methane, are situated between methanotrophs and methanogens. Methanogens can obtain energy for growth by converting a limited number of substrates to methane under anaerobic conditions. Three types of methanogenic pathways are known: CO2 to methane, methanol to methane, and acetate to methane. Methanogens use 2-mercaptoethanesulfonate (CoM; coenzyme M) as the terminal methyl carrier in methanogenesis and have four enzymes for CoM biosynthesis. Coenzyme B-Coenzyme M heterodisulfide reductase (Hdr), requiring for the final reaction steps of methanogenic pathway, is divided into two types: cytoplasmic HdrABC in most methanogens and membrane-bound HdrED in Methanosarcina species. In methanotrophs and methyltrophs methane is oxidized to form formaldehyde, which is at the diverging point for further oxidation to CO2 for energy source and assimilation for biosynthesis. There are three pathways that convert formaldehyde to C2 or C3 compounds: serine pathway, ribulose monophosphate pathway, and xylulose monophosphate pathway. The first two pathways are found in prokaryotes and the third is found in yeast. As a special case of methylotrophs, various amines can be used as carbon sources in trimethylamine metabolism.

Formaldehyde assimilation, xylulose monophosphate pathway (module M00344, partly present):
1) Formaldehyde => Glycerone. Reaction R01440. No gene is listed for this step.
2) Glycerone => Glycerone phosphate. ATP + Glycerone <=> ADP + Glycerone phosphate (R01011, EC 2.7.1.29). Catalysed by triose/dihydroxyacetone kinase / FAD-AMP lyase (cyclizing): BCA_1007.
3) Glycerone phosphate <=> D-Fructose 1,6-bisphosphate. D-Fructose 1,6-bisphosphate <=> Glycerone phosphate + D-Glyceraldehyde 3-phosphate (R01068, EC 4.1.2.13). Catalysed by fructose-bisphosphate aldolase, class II: fba2 (BCA_5485), fba1 (BCA_2601).
4) D-Fructose 1,6-bisphosphate => D-Fructose 6-phosphate. D-Fructose 1,6-bisphosphate + H2O <=> D-Fructose 6-phosphate + Orthophosphate (R00762, EC 3.1.3.11). Catalysed by fructose-1,6-bisphosphatase II: fbp2 (BCA_5482), fbp1 (BCA_5094).

Serine biosynthesis, glycerate-3P => serine (module M00020, partly present):
1) 3-Phospho-D-glycerate => 3-Phosphonooxypyruvate. 3-Phospho-D-glycerate + NAD+ <=> 3-Phosphonooxypyruvate + NADH + H+ (R01513, EC 1.1.1.95). Catalysed by D-3-phosphoglycerate dehydrogenase / 2-oxoglutarate reductase: BCA_3352.
2) 3-Phosphonooxypyruvate => O-Phospho-L-serine. O-Phospho-L-serine + 2-Oxoglutarate <=> 3-Phosphonooxypyruvate + L-Glutamate (R04173, EC 2.6.1.52). Catalysed by phosphoserine aminotransferase: serC (BCA_3353).
3) O-Phospho-L-serine => L-Serine. Reaction R00582. No gene is listed for this step.

Further reactions:
  Glycine => L-Serine. 5,10-Methylenetetrahydrofolate + Glycine + H2O <=> Tetrahydrofolate + L-Serine (R00945, EC 2.1.2.1). Catalysed by glycine hydroxymethyltransferase: glyA (BCA_5461).
  2-Phospho-D-glycerate <=> Phosphoenolpyruvate. 2-Phospho-D-glycerate <=> Phosphoenolpyruvate + H2O (R00658, EC 4.2.1.11). Catalysed by enolase 1/2/3: eno (BCA_5246).
  Oxaloacetate => (S)-Malate. (S)-Malate + NAD+ <=> Oxaloacetate + NADH + H+ (R00342, EC 1.1.1.37). Catalysed by malate dehydrogenase: mdh (BCA_4702).
  Acetate <=> Acetyl phosphate. ATP + Acetate <=> ADP + Acetyl phosphate (R00315, EC 2.7.2.1). Catalysed by acetate kinase: ackA (BCA_4752).
  Acetyl phosphate <=> Acetyl-CoA. Acetyl-CoA + Orthophosphate <=> CoA + Acetyl phosphate (R00230, EC 2.3.1.8). Catalysed by phosphate acetyltransferase: pta (BCA_5538).
  Acetate <=> Acetyl-CoA. ATP + Acetate + CoA <=> AMP + Diphosphate + Acetyl-CoA (R00235, EC 6.2.1.1). Catalysed by acetyl-CoA synthetase: BCA_4760, acsA (BCA_4780), BCA_2637.
  (2R)-3-Sulfolactate => 3-Sulfopyruvate. (2R)-3-Sulfolactate + NAD+ <=> 3-Sulfopyruvate + NADH + H+ (R07136, EC 1.1.1.37). Catalysed by malate dehydrogenase: mdh.
  D-Fructose 6-phosphate => D-Fructose 1,6-bisphosphate. ATP + D-Fructose 6-phosphate <=> ADP + D-Fructose 1,6-bisphosphate (R00756, EC 2.7.1.11). Catalysed by 6-phosphofructokinase 1: pfkA (BCA_4709).
  L-Serine => 5,10-Methylenetetrahydromethanopterin. L-Serine + 5,6,7,8-Tetrahydromethanopterin <=> 5,10-Methylenetetrahydromethanopterin + Glycine + H2O (R09099, EC 2.1.2.1). Catalysed by glycine hydroxymethyltransferase: glyA.
  2-Phospho-D-glycerate <=> 3-Phospho-D-glycerate (R01518, EC 5.4.2.11, 5.4.2.12). Catalysed by 2,3-bisphosphoglycerate-dependent phosphoglycerate mutase: gpm (BCA_2573), BCA_1758, BCA_3841, BCA_5102, BCA_2158; 2,3-bisphosphoglycerate-independent phosphoglycerate mutase: gpmI (BCA_5247).
  Formate => CO2. Formate + NAD+ <=> H+ + CO2 + NADH (R00519, EC 1.17.1.9). Catalysed by formate dehydrogenase major subunit: BCA_0621, BCA_3667.
  S-(Hydroxymethyl)glutathione => S-Formylglutathione. S-(Hydroxymethyl)glutathione + NAD+ <=> S-Formylglutathione + NADH + H+ (R06983, EC 1.1.1.284). Catalysed by S-(hydroxymethyl)glutathione dehydrogenase / alcohol dehydrogenase: BCA_3189.

Compounds on the reference map, across all species:
CO2; Pyruvate; Acetyl-CoA; Acetate; Oxaloacetate; Glycine; Glyoxylate; Formate; L-Serine; Formaldehyde; Phosphoenolpyruvate; L-Tyrosine; D-Fructose 6-phosphate; Tetrahydrofolate; Glycerone phosphate; D-Glyceraldehyde 3-phosphate; Methanol; 5,10-Methylenetetrahydrofolate; (S)-Malate; Hydroxypyruvate; Glycerone; 3-Phospho-D-glycerate; D-Ribulose 5-phosphate; Methylamine; Acetyl phosphate; D-Xylulose 5-phosphate; CO; D-Glycerate; 2-Oxoadipate; D-Fructose 1,6-bisphosphate; Tyramine; Dimethylamine; Trimethylamine; Sulfoacetaldehyde; 2-Phospho-D-glycerate; Methanofuran; Coenzyme F420; Formylmethanofuran; O-Phospho-L-serine; S-Formylglutathione; N-Methyl-L-glutamate; Reduced coenzyme F420; Trimethylamine N-oxide; 5,6,7,8-Tetrahydromethanopterin; 5-Formyl-5,6,7,8-tetrahydromethanopterin; Methane; 3-Phosphonooxypyruvate; Coenzyme M; 2-(Methylthio)ethanesulfonate; 5,10-Methenyltetrahydromethanopterin; L-Malyl-CoA; 5,10-Methylenetetrahydromethanopterin; 5-Methyl-5,6,7,8-tetrahydromethanopterin; Coenzyme B; 5-Amino-6-(1-D-ribitylamino)uracil; Coenzyme M 7-mercaptoheptanoylthreonine-phosphate heterodisulfide; 3-Sulfopyruvate; D-arabino-Hex-3-ulose 6-phosphate; (2R)-O-Phospho-3-sulfolactate; (2R)-3-Sulfolactate; S-(Hydroxymethyl)glutathione; (R)-(Homo)2-citrate; 2-Oxopimelate; 2-Oxosuberate; 7-Oxoheptanoic acid; 7-Mercaptoheptanoic acid; 7-Mercaptoheptanoylthreonine; (-)-threo-Iso(homo)2-citrate; (R)-(Homo)3-citrate; (-)-threo-Iso(homo)3-citrate; 5-Methyl-H4SPT; Tetrahydrosarcinapterin; Coenzyme F420-3; Coenzyme F420-1; Coenzyme F420-0; 7,8-Didemethyl-8-hydroxy-5-deazariboflavin; (2S)-Lactyl-2-diphospho-5'-guanosine; (2S)-2-Phospholactate; cis-(Homo)2-aconitate; cis-(Homo)3-aconitate; gamma-Glutamyltyramine; (5-Formylfuran-3-yl)methyl phosphate; [5-(Aminomethyl)furan-3-yl]methyl phosphate; [5-(Aminomethyl)furan-3-yl]methyl diphosphate; (4-{4-[2-(gamma-L-Glutamylamino)ethyl]phenoxymethyl}furan-2-yl)methanamine; 5-Amino-5-(4-hydroxybenzyl)-6-(D-ribitylimino)-5,6-dihydrouracil; Dehydro coenzyme F420-0; Enolpyruvoyl-2-diphospho-5'-guanosine

Related pathways:
  Glycolysis / Gluconeogenesis; Pentose phosphate pathway; Glycine, serine and threonine metabolism; Lysine biosynthesis; Glyoxylate and dicarboxylate metabolism; Other carbon fixation pathways; Riboflavin metabolism; Folate biosynthesis; Nitrogen metabolism; Sulfur metabolism
